KBase model GCF_000348785.1: Pantothenate and CoA biosynthesis
Organism: Ilumatobacter coccineus YM16-304
11 reactions and 8 genes.
The model file names no subsystems; reactions are grouped by the subsystem or pathway that their identifiers have in BiGG, VMH, KEGG or MetaCyc, so a group may be only a fragment of its pathway.

1. CoA:apo-[acyl-carrier-protein] pantetheinephosphotransferase (rxn06023_c0), EC 2.7.8.-, 2.7.8.7
   CoA + apo-ACP <=> Adenosine 3-5-bisphosphate + ACP  (cytosol)
   Genes: YM304_RS04450
   KEGG R01625

2. ATP:pantothenate 4'-phosphotransferase (rxn12510_c0), EC 2.7.1.33
   ATP + PAN <=> ADP + H+ + 4-phosphopantothenate  (cytosol)
   Genes: YM304_RS01730
   KEGG R03018

3. (R)-4'-Phosphopantothenate:L-cysteine ligase (rxn09177_c0), EC 6.3.2.5
   CTP + L-Cysteine + 4-phosphopantothenate => PPi + CMP + 2 H+ + (R)-4'-Phosphopantothenoyl-L-cysteine  (cytosol)
   Genes: YM304_RS10250
   KEGG R04231

4. N-[(R)-4'-Phosphopantothenoyl]-L-cysteine carboxy-lyase (rxn02341_c0), EC 4.1.1.36
   H+ + (R)-4'-Phosphopantothenoyl-L-cysteine => CO2 + Phosphopantetheine  (cytosol)
   Genes: YM304_RS10250
   KEGG R03269

5. ATP:pantetheine-4'-phosphate adenylyltransferase (rxn02175_c0), EC 2.7.7.3
   ATP + Phosphopantetheine <=> PPi + Dephospho-CoA  (cytosol)
   Genes: YM304_RS09305
   KEGG R03035

6. ATP:dephospho-CoA 3'-phosphotransferase (rxn00100_c0), EC 2.7.1.24
   ATP + Dephospho-CoA => ADP + CoA + H+  (cytosol)
   Genes: YM304_RS23445
   KEGG R00130

7. (R)-4'-Phosphopantothenate:L-cysteine ligase (rxn12512_c0), EC 6.3.2.5, 6.3.2.51
   ATP + L-Cysteine + 4-phosphopantothenate => PPi + AMP + 2 H+ + (R)-4'-Phosphopantothenoyl-L-cysteine  (cytosol)
   Genes: YM304_RS10250
   KEGG R04230

8. (R)-Pantoate:NADP+ 2-oxidoreductase (rxn01790_c0), EC 1.1.1.169
   NADP + Pantoate <=> NADPH + H+ + 2-Dehydropantoate  (cytosol)
   Genes: YM304_RS05735
   KEGG R02472

9. 5,10-Methylenetetrahydrofolate:3-methyl-2-oxobutanoate hydroxymethyltransferase (rxn00912_c0), EC 2.1.2.11
   H2O + 3-Methyl-2-oxobutanoate + 5-10-Methylenetetrahydrofolate <=> Tetrahydrofolate + 2-Dehydropantoate  (cytosol)
   Genes: YM304_RS03930
   KEGG R01226

10. 2,3-Dihydroxy-3-methylbutanoate:NADP+ oxidoreductase (isomerizing) (rxn02186_c0), EC 1.1.1.86
   NADPH + H+ + ALCTT <=> NADP + 2,3-Dihydroxy-isovalerate  (cytosol)
   Genes: YM304_RS05735
   KEGG R03051

11. 2,3-Dihydroxy-3-methylbutanoate hydro-lyase (rxn00898_c0), EC 4.2.1.9
   2,3-Dihydroxy-isovalerate => H2O + 3-Methyl-2-oxobutanoate  (cytosol)
   Genes: YM304_RS16880
   KEGG R01209